One subsystem of BiGGr 562_61490, a genome-scale metabolic model of Escherichia coli (genome 562.61490): 49 reactions and 94 genes.
The model file names no subsystems; reactions are grouped by the subsystem or pathway that their identifiers have in BiGG, VMH, KEGG or MetaCyc, so a group may be only a fragment of its pathway.

1. glycerol-3-phosphate dehydrogenase (ubiquinone-8)
   sn-glycerol 3-phosphate(2-) + ubiquinone-8 -> glycerone phosphate(2-) + ubiquinol-8  (cytosol)
   Genes: (OHNDLNHM_01187 and OHNDLNHM_01188 and OHNDLNHM_01189) or OHNDLNHM_04218
   Rhea 28751

2. gamma-butyrobetainyl-CoA: carnitine CoA transferase, EC 2.8.3.21
   gamma-butyrobetainyl-CoA(3-) + (R)-carnitine <-> (R)-carnitinyl-CoA(3-) + 4-(trimethylammonio)butanoate  (cytosol)
   Genes: OHNDLNHM_03485
   Rhea 28418

3. crotonobetainyl-CoA: carnitine CoA transferase, EC 2.8.3.21
   (R)-carnitine + (E)-4-(trimethylammonio)but-2-enoyl-CoA(3-) <-> (R)-carnitinyl-CoA(3-) + (E)-4-(trimethylammonio)but-2-enoate  (cytosol)
   Genes: OHNDLNHM_03485
   Rhea 28526

4. Carnityl-CoA dehydratse, EC 4.2.1.149
   (R)-carnitinyl-CoA(3-) <-> (E)-4-(trimethylammonio)but-2-enoyl-CoA(3-) + H2O  (cytosol)
   Genes: OHNDLNHM_03487
   Rhea 28338

5. carnitine-CoA racemase, EC 5.1.1
   (R)-carnitinyl-CoA(3-) <-> (S)-carnitinyl-CoA(3-)  (cytosol)
   Genes: OHNDLNHM_03487
   Rhea 30539

6. Crotonobetaine-CoA Ligase
   ATP(4-) + coenzyme A(4-) + (E)-4-(trimethylammonio)but-2-enoate -> ADP(3-) + (E)-4-(trimethylammonio)but-2-enoyl-CoA(3-) + phosphate  (cytosol)
   Genes: OHNDLNHM_03486

7. ATP synthase (four protons for one ATP) (periplasm), EC 3.6.3.14
   ADP(3-) [cytosol] + 4 hydron [periplasm] + phosphate [cytosol] <-> ATP(4-) [cytosol] + H2O [cytosol] + 3 hydron [cytosol]
   Genes: (OHNDLNHM_04605 and OHNDLNHM_04597 and OHNDLNHM_04599 and OHNDLNHM_04601 and OHNDLNHM_04600 and OHNDLNHM_04598 and OHNDLNHM_04604 and OHNDLNHM_04602 and OHNDLNHM_04603) or (OHNDLNHM_04597 and OHNDLNHM_04599 and OHNDLNHM_04601 and OHNDLNHM_04600 and OHNDLNHM_04598 and OHNDLNHM_04604 and OHNDLNHM_04602 and OHNDLNHM_04603)

8. polyphosphate kinase
   ATP(4-) + diphosphate(3-) -> ADP(3-) + triphosphate(4-)  (cytosol)
   Genes: OHNDLNHM_00966
   Rhea 29423

9. polyphosphate kinase
   ATP(4-) + phosphate -> ADP(3-) + diphosphate(3-)  (cytosol)
   Genes: OHNDLNHM_00966
   Rhea 29431

10. D-Carnitine-CoA Ligase
   ATP(4-) + coenzyme A(4-) + (S)-carnitine -> ADP(3-) + (S)-carnitinyl-CoA(3-) + phosphate  (cytosol)
   Genes: OHNDLNHM_03486
   Rhea 30543

11. Carnitine-CoA Ligase
   ATP(4-) + coenzyme A(4-) + (R)-carnitine -> ADP(3-) + (R)-carnitinyl-CoA(3-) + phosphate  (cytosol)
   Genes: OHNDLNHM_03484

12. NADH dehydrogenase (demethylmenaquinone-8 & 0 protons)
   2-demethylmenaquinone-8 + hydron + NADH(2-) -> 2-demethylmenaquinol-8 + NAD(1-)  (cytosol)
   Genes: OHNDLNHM_02399 or OHNDLNHM_02497 or OHNDLNHM_03477 or OHNDLNHM_04580
   Rhea 30507

13. Trimethylamine N-oxide reductase (demethylmenaquinol 8)
   2-demethylmenaquinol-8 + hydron + trimethylamine N-oxide -> 2-demethylmenaquinone-8 + H2O + trimethylammonium  (cytosol)
   Genes: OHNDLNHM_02589 and OHNDLNHM_02588 and OHNDLNHM_02590
   Rhea 30583

14. glycerol-3-phosphate dehydrogenase (demethylmenaquinone-8), EC 1.1.99.5
   2-demethylmenaquinone-8 + sn-glycerol 3-phosphate(2-) -> 2-demethylmenaquinol-8 + glycerone phosphate(2-)  (cytosol)
   Genes: OHNDLNHM_01187 and OHNDLNHM_01188 and OHNDLNHM_01189

15. Dimethyl sulfoxide reductase (Demethylmenaquinol 8)
   2-demethylmenaquinol-8 + dimethyl sulfoxide -> 2-demethylmenaquinone-8 + dimethyl sulfide + H2O  (cytosol)
   Genes: OHNDLNHM_02589 and OHNDLNHM_02588 and OHNDLNHM_02590
   Rhea 30587

16. NADPH Quinone Reductase (2-Demethylmenaquinone-8)
   2-demethylmenaquinone-8 + hydron + NADPH(4-) -> 2-demethylmenaquinol-8 + NADP(3-)  (cytosol)
   Genes: OHNDLNHM_00356
   Rhea 30511

17. Trimethylamine N-oxide reductase (demethylmenaquinol 8) (periplasm)
   2-demethylmenaquinol-8 [cytosol] + hydron [periplasm] + trimethylamine N-oxide [periplasm] -> 2-demethylmenaquinone-8 [cytosol] + H2O [periplasm] + trimethylammonium [periplasm]
   Genes: (OHNDLNHM_02503 and OHNDLNHM_02504) or (OHNDLNHM_01624 and OHNDLNHM_01622)

18. Hydrogenase (Demethylmenaquinone-8: 2 protons) (periplasm), EC 1.18.99.1
   2-demethylmenaquinone-8 [cytosol] + dihydrogen [cytosol] + 2 hydron [cytosol] -> 2-demethylmenaquinol-8 [cytosol] + 2 hydron [periplasm]
   Genes: (OHNDLNHM_02521 and OHNDLNHM_02520 and OHNDLNHM_02522) or (OHNDLNHM_00394 and OHNDLNHM_00391 and OHNDLNHM_00392 and OHNDLNHM_00393)

19. Dimethyl sulfoxide reductase (Demethylmenaquinol 8) (periplasm)
   2-demethylmenaquinol-8 [cytosol] + dimethyl sulfoxide [periplasm] -> 2-demethylmenaquinone-8 [cytosol] + dimethyl sulfide [periplasm] + H2O [periplasm]
   Genes: OHNDLNHM_01624 and OHNDLNHM_01622

20. NADH dehydrogenase (demethylmenaquinone-8 & 3 protons) (periplasm), EC 1.6.5.3
   2-demethylmenaquinone-8 [cytosol] + 4 hydron [cytosol] + NADH(2-) [cytosol] -> 2-demethylmenaquinol-8 [cytosol] + 3 hydron [periplasm] + NAD(1-) [cytosol]
   Genes: OHNDLNHM_01153 and OHNDLNHM_01155 and OHNDLNHM_01148 and OHNDLNHM_01150 and OHNDLNHM_01154 and OHNDLNHM_01144 and OHNDLNHM_01156 and OHNDLNHM_01145 and OHNDLNHM_01149 and OHNDLNHM_01151 and OHNDLNHM_01146 and OHNDLNHM_01152 and OHNDLNHM_01147

21. NAD(P) transhydrogenase (periplasm), EC 1.6.1.1
   2 hydron [periplasm] + NADH(2-) [cytosol] + NADP(3-) [cytosol] -> 2 hydron [cytosol] + NAD(1-) [cytosol] + NADPH(4-) [cytosol]
   Genes: OHNDLNHM_01933 and OHNDLNHM_01932

22. NADH dehydrogenase (menaquinone-8 & 0 protons)
   hydron + menaquinone-8 + NADH(2-) -> menaquinol-8 + NAD(1-)  (cytosol)
   Genes: OHNDLNHM_02399 or OHNDLNHM_04580 or OHNDLNHM_03477 or OHNDLNHM_02497
   Rhea 29243

23. Dimethyl sulfoxide reductase (Menaquinol 8)
   dimethyl sulfoxide + menaquinol-8 -> dimethyl sulfide + H2O + menaquinone-8  (cytosol)
   Genes: (OHNDLNHM_01946 and OHNDLNHM_01945 and OHNDLNHM_01947 and OHNDLNHM_01948) or (OHNDLNHM_02589 and OHNDLNHM_02588 and OHNDLNHM_02590)
   Rhea 29203

24. glycerol-3-phosphate dehydrogenase (menaquinone-8)
   sn-glycerol 3-phosphate(2-) + menaquinone-8 -> glycerone phosphate(2-) + menaquinol-8  (cytosol)
   Genes: OHNDLNHM_01187 and OHNDLNHM_01188 and OHNDLNHM_01189
   Rhea 29223

25. Trimethylamine N-oxide reductase (menaquinol 8)
   hydron + menaquinol-8 + trimethylamine N-oxide -> H2O + menaquinone-8 + trimethylammonium  (cytosol)
   Genes: (OHNDLNHM_02589 and OHNDLNHM_02588 and OHNDLNHM_02590) or (OHNDLNHM_01946 and OHNDLNHM_01945 and OHNDLNHM_01947 and OHNDLNHM_01948)
   Rhea 29279

26. Hydrogenase (menaquinone8: 2 protons) (periplasm)
   dihydrogen [cytosol] + 2 hydron [cytosol] + menaquinone-8 [cytosol] -> 2 hydron [periplasm] + menaquinol-8 [cytosol]
   Genes: (OHNDLNHM_02521 and OHNDLNHM_02520 and OHNDLNHM_02522) or (OHNDLNHM_00394 and OHNDLNHM_00391 and OHNDLNHM_00392 and OHNDLNHM_00393)

27. Trimethylamine N-oxide reductase (menaquinol 8) (periplasm)
   hydron [periplasm] + menaquinol-8 [cytosol] + trimethylamine N-oxide [periplasm] -> H2O [periplasm] + menaquinone-8 [cytosol] + trimethylammonium [periplasm]
   Genes: (OHNDLNHM_02503 and OHNDLNHM_02504) or (OHNDLNHM_01624 and OHNDLNHM_01622)

28. L-Lactate dehydrogenase (menaquinone), EC 1.1.2.3
   (S)-lactate + menaquinone-8 -> menaquinol-8 + pyruvate  (cytosol)
   Genes: (OHNDLNHM_03174 and OHNDLNHM_03172 and OHNDLNHM_03173) or OHNDLNHM_04418

29. Dimethyl sulfoxide reductase (Menaquinol 8) (periplasm)
   dimethyl sulfoxide [periplasm] + menaquinol-8 [cytosol] -> dimethyl sulfide [periplasm] + H2O [periplasm] + menaquinone-8 [cytosol]
   Genes: OHNDLNHM_01624 and OHNDLNHM_01622

30. NADPH Quinone Reductase (Menaquinone-8)
   hydron + menaquinone-8 + NADPH(4-) -> menaquinol-8 + NADP(3-)  (cytosol)
   Genes: OHNDLNHM_00356
   Rhea 29115

31. cytochrome oxidase bd (menaquinol-8: 2 protons) (periplasm)
   2 hydron [cytosol] + menaquinol-8 [cytosol] + 0.5 dioxygen [cytosol] -> H2O [cytosol] + 2 hydron [periplasm] + menaquinone-8 [cytosol]
   Genes: OHNDLNHM_02516 and OHNDLNHM_02515

32. NADH dehydrogenase (menaquinone-8 & 3 protons) (periplasm), EC 1.6.5.3
   4 hydron [cytosol] + menaquinone-8 [cytosol] + NADH(2-) [cytosol] -> 3 hydron [periplasm] + menaquinol-8 [cytosol] + NAD(1-) [cytosol]
   Genes: OHNDLNHM_01153 and OHNDLNHM_01155 and OHNDLNHM_01148 and OHNDLNHM_01150 and OHNDLNHM_01154 and OHNDLNHM_01144 and OHNDLNHM_01156 and OHNDLNHM_01145 and OHNDLNHM_01149 and OHNDLNHM_01151 and OHNDLNHM_01146 and OHNDLNHM_01152 and OHNDLNHM_01147

33. quinol monooxygenase (menaquinol 8)
   menaquinol-8 + 2 dioxygen -> 2 hydron + menaquinone-8 + 2 superoxide  (cytosol)
   Genes: OHNDLNHM_00355
   Rhea 29183

34. nitrite Reductase (NADH), EC 1.7.1.15, 1.7.1.4
   5 hydron + 3 NADH(2-) + nitrite -> 2 H2O + 3 NAD(1-) + ammonium  (cytosol)
   Genes: OHNDLNHM_04164 and OHNDLNHM_04163

35. NAD transhydrogenase, EC 1.6.1.1, 1.6.1.2, 1.6.1.3
   NAD(1-) + NADPH(4-) -> NADH(2-) + NADP(3-)  (cytosol)
   Genes: OHNDLNHM_00090
   Rhea 11692

36. NADH dehydrogenase (ubiquinone-8 )
   hydron + NADH(2-) + ubiquinone-8 -> NAD(1-) + ubiquinol-8  (cytosol)
   Genes: OHNDLNHM_02399 or OHNDLNHM_03477 or OHNDLNHM_04580 or OHNDLNHM_02497
   Rhea 29107

37. NADH dehydrogenase (ubiquinone-8 & 3 protons) (periplasm), EC 1.6.5.3
   4 hydron [cytosol] + NADH(2-) [cytosol] + ubiquinone-8 [cytosol] -> 3 hydron [periplasm] + NAD(1-) [cytosol] + ubiquinol-8 [cytosol]
   Genes: OHNDLNHM_00605

38. cytochrome oxidase bd (ubiquinol-8: 2 protons) (periplasm)
   2 hydron [cytosol] + 0.5 dioxygen [cytosol] + ubiquinol-8 [cytosol] -> H2O [cytosol] + 2 hydron [periplasm] + ubiquinone-8 [cytosol]
   Genes: (OHNDLNHM_02516 and OHNDLNHM_02515) or (OHNDLNHM_02795 and OHNDLNHM_02796 and OHNDLNHM_02794)

39. NADPH Quinone Reductase (Ubiquinone-8)
   hydron + NADPH(4-) + ubiquinone-8 -> NADP(3-) + ubiquinol-8  (cytosol)
   Genes: OHNDLNHM_00356
   Rhea 29111

40. hydrogenase (ubiquinone-8: 2 protons) (periplasm)
   dihydrogen [cytosol] + 2 hydron [cytosol] + ubiquinone-8 [cytosol] -> 2 hydron [periplasm] + ubiquinol-8 [cytosol]
   Genes: (OHNDLNHM_02521 and OHNDLNHM_02520 and OHNDLNHM_02522) or (OHNDLNHM_00394 and OHNDLNHM_00391 and OHNDLNHM_00392 and OHNDLNHM_00393) or (OHNDLNHM_00777 and OHNDLNHM_00776 and OHNDLNHM_00775 and OHNDLNHM_00779 and OHNDLNHM_00778 and OHNDLNHM_00780)

41. cytochrome oxidase bo3 (ubiquinol-8: 4 protons) (periplasm)
   4 hydron [cytosol] + 0.5 dioxygen [cytosol] + ubiquinol-8 [cytosol] -> H2O [cytosol] + 4 hydron [periplasm] + ubiquinone-8 [cytosol]
   Genes: OHNDLNHM_03060 and OHNDLNHM_03061 and OHNDLNHM_03063 and OHNDLNHM_03062

42. formate dehydrogenase (quinone-8) (periplasm)
   formate [periplasm] + 2 hydron [cytosol] + ubiquinone-8 [cytosol] -> CO2 [periplasm] + hydron [periplasm] + ubiquinol-8 [cytosol]
   Genes: (OHNDLNHM_04785 and OHNDLNHM_04787 and OHNDLNHM_04784) or (OHNDLNHM_02017 and OHNDLNHM_02014 and OHNDLNHM_02015)

43. Formate Dehydrogenase (menaquinone-8) (periplasm)
   formate [periplasm] + 2 hydron [cytosol] + menaquinone-8 [cytosol] -> CO2 [periplasm] + hydron [periplasm] + menaquinol-8 [cytosol]
   Genes: (OHNDLNHM_02017 and OHNDLNHM_02014 and OHNDLNHM_02015) or (OHNDLNHM_04785 and OHNDLNHM_04787 and OHNDLNHM_04784)

44. pyruvate oxidase
   H2O + pyruvate + ubiquinone-8 -> acetate + CO2 + ubiquinol-8  (cytosol)
   Genes: OHNDLNHM_02613

45. Glucose dehydrogenase (ubiquinone-8 as acceptor) (periplasm)
   D-glucopyranose [periplasm] + H2O [periplasm] + ubiquinone-8 [cytosol] -> D-gluconate [periplasm] + hydron [periplasm] + ubiquinol-8 [cytosol]
   Genes: OHNDLNHM_03396 or OHNDLNHM_02694

46. L-Lactate dehydrogenase (ubiquinone), EC 1.1.2.3
   (S)-lactate + ubiquinone-8 -> pyruvate + ubiquinol-8  (cytosol)
   Genes: (OHNDLNHM_03172 and OHNDLNHM_03174 and OHNDLNHM_03173) or OHNDLNHM_04418

47. D-lactate dehydrogenase
   (R)-lactate + ubiquinone-8 -> pyruvate + ubiquinol-8  (cytosol)
   Genes: OHNDLNHM_01294
   Rhea 29079

48. quinol monooxygenase (Ubiquinol-8)
   2 dioxygen + ubiquinol-8 -> 2 hydron + 2 superoxide + ubiquinone-8  (cytosol)
   Genes: OHNDLNHM_00355
   Rhea 29175

49. succinate dehydrogenase (irreversible)
   ubiquinone-8 + succinate(2-) -> fumarate(2-) + ubiquinol-8  (cytosol)
   Genes: OHNDLNHM_02806 and OHNDLNHM_02805 and OHNDLNHM_02804 and OHNDLNHM_02803
   Rhea 29187

Genes: OHNDLNHM_01187, OHNDLNHM_01188, OHNDLNHM_01189, OHNDLNHM_04218, OHNDLNHM_02613, OHNDLNHM_02399, OHNDLNHM_02497, OHNDLNHM_03477, OHNDLNHM_04580, OHNDLNHM_01946, OHNDLNHM_01945, OHNDLNHM_01947, OHNDLNHM_01948, OHNDLNHM_02589, OHNDLNHM_02588, OHNDLNHM_02590, OHNDLNHM_03485, OHNDLNHM_03487, OHNDLNHM_00090, OHNDLNHM_04164, OHNDLNHM_04163, OHNDLNHM_01933, OHNDLNHM_01932, OHNDLNHM_02503, OHNDLNHM_02504, OHNDLNHM_01624, OHNDLNHM_01622, OHNDLNHM_04605, OHNDLNHM_04597, OHNDLNHM_04599, OHNDLNHM_04601, OHNDLNHM_04600, OHNDLNHM_04598, OHNDLNHM_04604, OHNDLNHM_04602, OHNDLNHM_04603, OHNDLNHM_03396, OHNDLNHM_02694, OHNDLNHM_02521, OHNDLNHM_02520, OHNDLNHM_02522, OHNDLNHM_00394, OHNDLNHM_00391, OHNDLNHM_00392, OHNDLNHM_00393, OHNDLNHM_02516, OHNDLNHM_02515, OHNDLNHM_02795, OHNDLNHM_02796, OHNDLNHM_02794, OHNDLNHM_03174, OHNDLNHM_03172, OHNDLNHM_03173, OHNDLNHM_04418, OHNDLNHM_00356, OHNDLNHM_00966, OHNDLNHM_01294, OHNDLNHM_00355, OHNDLNHM_00777, OHNDLNHM_00776, OHNDLNHM_00775, OHNDLNHM_00779, OHNDLNHM_00778, OHNDLNHM_00780, OHNDLNHM_03060, OHNDLNHM_03061, OHNDLNHM_03063, OHNDLNHM_03062, OHNDLNHM_02806, OHNDLNHM_02805, OHNDLNHM_02804, OHNDLNHM_02803, OHNDLNHM_00605, OHNDLNHM_01153, OHNDLNHM_01155, OHNDLNHM_01148, OHNDLNHM_01150, OHNDLNHM_01154, OHNDLNHM_01144, OHNDLNHM_01156, OHNDLNHM_01145, OHNDLNHM_01149, OHNDLNHM_01151, OHNDLNHM_01146, OHNDLNHM_01152, OHNDLNHM_01147, OHNDLNHM_03486, OHNDLNHM_03484, OHNDLNHM_04785, OHNDLNHM_04787, OHNDLNHM_04784, OHNDLNHM_02017, OHNDLNHM_02014, OHNDLNHM_02015

Subsystem: Oxidative Phosphorylation